Butirosin and neomycin biosynthesis in Delftia acidovorans (strain DSM 14801 / SPH-1)
Subsystem of Path2Models BMID000000141822, a genome-scale metabolic model of Delftia acidovorans (strain DSM 14801 / SPH-1). It holds 2 reactions and 10 genes.
The model assigns no subsystems; reactions are grouped by the KEGG pathway of their KEGG reaction, so a group may be only a fragment of its pathway. Arrows are two-way because the pipeline did not curate directions.

reaction | equation | compartment | EC | gene rule | PMID
FMNH2:NADP+ oxidoreductase | 2 H(+) + flavin mononucleotide + NADPH <=> FMNH2 + NADP(+) | intracellular | 1.5.1.-, 1.5.1.29, 1.5.1.38, 1.5.1.39 | msuE or msuE or MetaCyc_GHK3_38_MONOMER or MetaCyc_GHK3_45_MONOMER or MetaCyc_GHK3_1796_MONOMER or MetaCyc_GHK3_2581_MONOMER or MetaCyc_GHK3_4647_MONOMER | -
FMNH2:NAD+ oxidoreductase | 2 H(+) + NADH(2-) + flavin mononucleotide <=> FMNH2 + NAD(+) | intracellular | 1.5.1.-, 1.5.1.29, 1.5.1.39, 1.5.1.41, 1.5.1.42 | msuE or msuE or MetaCyc_GHK3_37_MONOMER or MetaCyc_GHK3_3069_MONOMER or MetaCyc_GHK3_3936_MONOMER or MetaCyc_GHK3_4322_MONOMER | -